742743.3 (emmamglass/ProbioticsAndWomensHealth): Peptidoglycan biosynthesis
Organism: Dialister succinatiphilus YIT 11850
6 reactions and 8 genes.
The model file names no subsystems; reactions are grouped by the subsystem or pathway that their identifiers have in BiGG, VMH, KEGG or MetaCyc, so a group may be only a fragment of its pathway.
Gene identifiers with a prefix, such as slac:SKTS_14590, appear to be sequence matches in KEGG and can belong to other species.

1. Udp-N-Acetylmuramoyl-L-Alanyl-D-Glutamyl-L-Lysine:Alanyl-D-Alanine Ligase (Adp-Forming), EC 6.3.2.10
   UDP-N-acetylmuramoyl-L-alanyl-D-glutamyl-L-lysine + ATP + Ala-Ala <-> UDP-N-acetylmuramoyl-L-alanyl-D-glutamyl-L-lysyl-D-alanyl-D-alanine + ADP + Phosphate + H+  (cytosol)
   Genes: slac:SKTS_14590 or halk:CUU95_12670 or dho:Dia5BBH33_09820 or hmo:HM1_1592

2. Undecaprenyl-diphosphate phosphohydrolase, EC 3.6.1.27
   Bactoprenyl diphosphate + H2O -> Phosphate + 2 H+ + Undecaprenylphosphate  (cytosol)
   Genes: pbk:Back11_54670 or dho:Dia5BBH33_10130

3. Udpmurac(Oyl-L-Ala-D-Gamma-Glu-L-Lys-D-Ala-D-Ala):Undecaprenyl-Phosphate Phospho-N-Acetylmuramoyl-Pentapeptide-Transferase, EC 2.7.8.13
   UDPMurAc(oyl-L-Ala-D-gamma-Glu-L-Lys-D-Ala-D-Ala) + Undecaprenylphosphate <-> MurAc(oyl-L-Ala-D-gamma-Glu-L-Lys-D-Ala-D-Ala)-diphospho- undecaprenol + UMP  (cytosol)
   Genes: dho:Dia5BBH33_09810

4. Udp-N-Acetylmuramoyl-L-Alanyl-Gamma-D-Glutamyl-Meso-2,6-Diaminopimeloyl-D-Alanyl-D-Alanine:Undecaprenyl-Phosphate Phospho-N-Acetylmuramoyl-Pentapeptide-Transferase, EC 2.7.8.13
   Undecaprenylphosphate + UDP-N-acetylmuramoyl-L-alanyl-D-glutamyl-6-carboxy-L-lysyl-D-alanyl- D-alanine <-> Undecaprenyl-diphospho-N-acetylmuramoyl-L-alanyl-D-glutamyl-meso-2-6-diaminopimeloyl-D-alanyl-D-alanine + UMP  (cytosol)
   Genes: dho:Dia5BBH33_09810

5. Udp-N-Acetyl-D-Glucosamine:Undecaprenyl-Diphospho-N-Acetylmuramoyl-L-Alanyl-Gamma-D-Glutamyl-Meso-2,6-Diaminopimeloyl-D-Alanyl-D-Alanine 4-Beta-N-Acetylglucosaminlytransferase, EC 2.4.1.227
   Undecaprenyl-diphospho-N-acetylmuramoyl-L-alanyl-D-glutamyl-meso-2-6-diaminopimeloyl-D-alanyl-D-alanine + UDP-N-acetylglucosamine <-> Undecaprenyl-diphospho-N-acetylmuramoyl--N-acetylglucosamine-L-ala-D-glu-meso-2-6-diaminopimeloyl-D-ala-D-ala + UDP  (cytosol)
   Genes: med:MELS_1167

6. Udp-N-Acetyl-D-Glucosamine:N-Acetyl-Alpha-D-Muramyl(Oyl-L-Ala-Gamma-D-Glu-L-Lys-D-Ala-D-Ala)-Diphosphoundecaprenol 4-Beta-N-Acetylglucosaminlytransferase, EC 2.4.1.227
   UDP-N-acetylglucosamine + MurAc(oyl-L-Ala-D-gamma-Glu-L-Lys-D-Ala-D-Ala)-diphospho- undecaprenol <-> Undecaprenyl-diphospho-N-acetylmuramoyl-(N-acetylglucosamine)-L-alanyl-gamma-D-glutamyl-L-lysyl-D-alanyl-D-alanine + UDP  (cytosol)
   Genes: med:MELS_1167